A KEGG organism pathway
Organism: Chryseobacterium piperi (Prokaryotes > Bacteria > Bacteroidota > Chryseobacterium)
Projected from a reference pathway through KEGG orthologs, so not all of it need apply to this organism.

## Reaction sequence 1
Step 1: ADP => dADP. dADP + Thioredoxin disulfide + H2O <=> Thioredoxin + ADP (R02017, EC 1.17.4.1). Catalysed by ribonucleoside-diphosphate reductase alpha chain: CJF12_18905; ribonucleoside-diphosphate reductase beta chain: CJF12_18915.
Step 2: dADP <=> dATP. ATP + dADP <=> ADP + dATP (R01137, EC 2.7.4.6). Catalysed by nucleoside-diphosphate kinase: CJF12_05920.
Step 3: New starting compound: GDP => dGDP. dGDP + Thioredoxin disulfide + H2O <=> GDP + Thioredoxin (R02019, EC 1.17.4.1). Catalysed by ribonucleoside-diphosphate reductase alpha chain: CJF12_18905; ribonucleoside-diphosphate reductase beta chain: CJF12_18915.
Step 4: dGDP <=> dGTP. ATP + dGDP <=> ADP + dGTP (R01857, EC 2.7.4.6). Catalysed by nucleoside-diphosphate kinase: CJF12_05920.
Step 5: New starting compound: CDP => dCDP. dCDP + Thioredoxin disulfide + H2O <=> Thioredoxin + CDP (R02024, EC 1.17.4.1). Catalysed by ribonucleoside-diphosphate reductase alpha chain: CJF12_18905; ribonucleoside-diphosphate reductase beta chain: CJF12_18915.
Step 6: dCDP <=> dCTP. ATP + dCDP <=> ADP + dCTP (R02326, EC 2.7.4.6). Catalysed by nucleoside-diphosphate kinase: CJF12_05920.
Step 7: New starting compound: UDP <=> dUDP. dUDP + Thioredoxin disulfide + H2O <=> Thioredoxin + UDP (R02018, EC 1.17.4.1). Catalysed by ribonucleoside-diphosphate reductase alpha chain: CJF12_18905; ribonucleoside-diphosphate reductase beta chain: CJF12_18915.
Step 8: dUDP <=> dUTP. ATP + dUDP <=> ADP + dUTP (R02331, EC 2.7.4.6). Catalysed by nucleoside-diphosphate kinase: CJF12_05920.

## Reaction sequence 2
Step 1: IMP => Xanthosine 5'-phosphate. IMP + NAD+ + H2O <=> Xanthosine 5'-phosphate + NADH + H+ (R01130, EC 1.1.1.205). Catalysed by IMP dehydrogenase: CJF12_16305.
Step 2: Xanthosine 5'-phosphate => GMP. ATP + Xanthosine 5'-phosphate + Ammonia <=> AMP + Diphosphate + GMP (R01230, EC 6.3.5.2). Catalysed by GMP synthase (glutamine-hydrolysing): CJF12_07020. Alternatively: ATP + Xanthosine 5'-phosphate + L-Glutamine + H2O <=> AMP + Diphosphate + GMP + L-Glutamate (R01231, EC 6.3.5.2). Catalysed by GMP synthase (glutamine-hydrolysing): CJF12_07020.
Step 3: GMP <=> GDP. ATP + GMP <=> ADP + GDP (R00332, EC 2.7.4.8). Catalysed by guanylate kinase: CJF12_18095.
Step 4: GDP <=> GTP. ATP + GDP <=> ADP + GTP (R00330, EC 2.7.4.6). Catalysed by nucleoside-diphosphate kinase: CJF12_05920.

## Reaction sequence 3
Step 1: UMP <=> UDP. ATP + UMP <=> ADP + UDP (R00158, EC 2.7.4.22). Catalysed by uridylate kinase: CJF12_05210.
Step 2: UDP <=> UTP. ATP + UDP <=> ADP + UTP (R00156, EC 2.7.4.6). Catalysed by nucleoside-diphosphate kinase: CJF12_05920.
Step 3: UTP => CTP. ATP + UTP + Ammonia <=> ADP + Orthophosphate + CTP (R00571, EC 6.3.4.2). Catalysed by CTP synthase: CJF12_17575. Alternatively: ATP + UTP + L-Glutamine + H2O <=> ADP + Orthophosphate + CTP + L-Glutamate (R00573, EC 6.3.4.2). Catalysed by CTP synthase: CJF12_17575.
Step 4: CTP <=> CDP. ATP + CDP <=> ADP + CTP (R00570, EC 2.7.4.6). Catalysed by nucleoside-diphosphate kinase: CJF12_05920.

## Reaction sequence 4
Step 1: IMP => N6-(1,2-Dicarboxyethyl)-AMP. GTP + IMP + L-Aspartate <=> GDP + Orthophosphate + N6-(1,2-Dicarboxyethyl)-AMP (R01135, EC 6.3.4.4). Catalysed by adenylosuccinate synthase: CJF12_08985, CJF12_16775.
Step 2: N6-(1,2-Dicarboxyethyl)-AMP => AMP. N6-(1,2-Dicarboxyethyl)-AMP <=> Fumarate + AMP (R01083, EC 4.3.2.2). Catalysed by adenylosuccinate lyase: CJF12_01845.
Step 3: AMP <=> ADP. ATP + AMP <=> 2 ADP (R00127, EC 2.7.4.3). Catalysed by adenylate kinase: CJF12_09005.
Step 4: ADP <=> ATP. ATP + NDP <=> ADP + Nucleoside triphosphate (R00331, EC 2.7.4.6). Catalysed by nucleoside-diphosphate kinase: CJF12_05920.

## Reaction sequence 5 (genes listed for only part of it)
Step 1: UDP <=> dUDP. Reaction R02018 (CJF12_18905, CJF12_18915), as in step 7 of reaction sequence 1.
Step 2: dUDP <=> dUTP. Reaction R02331 (CJF12_05920), as in step 8 of reaction sequence 1.
Step 3: dUTP => dUMP. Reaction R02100. No gene is listed for this step.
Step 4: dUMP => dTMP. dUMP + 5,10-Methylenetetrahydrofolate <=> Dihydrofolate + dTMP (R02101, EC 2.1.1.45). Catalysed by thymidylate synthase: CJF12_19760.
Step 5: dTMP => dTDP. Reaction R02094. No gene is listed for this step.
Step 6: dTDP <=> dTTP. ATP + dTDP <=> ADP + dTTP (R02093, EC 2.7.4.6). Catalysed by nucleoside-diphosphate kinase: CJF12_05920.

## Reaction sequence 6 (genes listed for only part of it)
Step 1: AMP => IMP. Reaction R00181. No gene is listed for this step.
Step 2: IMP => Inosine. IMP + H2O <=> Inosine + Orthophosphate (R01126, EC 3.1.3.5). Catalysed by 5'-nucleotidase: CJF12_05395, CJF12_10225; 5'/3'-nucleotidase: CJF12_14215.
Step 3: From the substrate of step 1: AMP => Adenosine. AMP + H2O <=> Adenosine + Orthophosphate (R00183, EC 3.1.3.5). Catalysed by 5'-nucleotidase: CJF12_05395, CJF12_10225; 5'/3'-nucleotidase: CJF12_14215.
Step 4: Adenosine => Inosine. Adenosine + H2O <=> Inosine + Ammonia (R01560, EC 3.5.4.4). Catalysed by adenosine deaminase CECR1: CJF12_01510.
Step 5: Inosine <=> Hypoxanthine. Inosine + Orthophosphate <=> Hypoxanthine + alpha-D-Ribose 1-phosphate (R01863, EC 2.4.2.1). Catalysed by purine-nucleoside phosphorylase: CJF12_17300; purine-nucleoside phosphorylase: deoD (CJF12_10480).
Step 6: Hypoxanthine => Xanthine. Reaction R01768 or R01769. No gene is listed for this step.
Step 7: Xanthine => Urate. Reaction R02103 or R02107. No gene is listed for this step.

## Reaction sequence 7 (genes listed for only part of it)
Step 1: GMP => Guanosine. GMP + H2O <=> Guanosine + Orthophosphate (R01227, EC 3.1.3.5). Catalysed by 5'-nucleotidase: CJF12_05395, CJF12_10225; 5'/3'-nucleotidase: CJF12_14215.
Step 2: Guanosine <=> Guanine. Guanosine + Orthophosphate <=> Guanine + alpha-D-Ribose 1-phosphate (R02147, EC 2.4.2.1). Catalysed by purine-nucleoside phosphorylase: CJF12_17300; purine-nucleoside phosphorylase: deoD.
Step 3: Guanine => Xanthine. Reaction R01676. No gene is listed for this step.
Step 4: Xanthine => Urate. Reaction R02103 or R02107. No gene is listed for this step.

## Further reactions
- Adenine <=> AMP. AMP + Diphosphate <=> Adenine + 5-Phospho-alpha-D-ribose 1-diphosphate (R00190, EC 2.4.2.7). Catalysed by adenine phosphoribosyltransferase: CJF12_13620.
- Adenine => Hypoxanthine. Adenine + H2O <=> Hypoxanthine + Ammonia (R01244, EC 3.5.4.2). Catalysed by adenine deaminase: ade (CJF12_01435).
- Hypoxanthine => IMP. IMP + Diphosphate <=> Hypoxanthine + 5-Phospho-alpha-D-ribose 1-diphosphate (R01132, EC 2.4.2.8). Catalysed by hypoxanthine phosphoribosyltransferase: CJF12_09000.
- GMP => IMP. IMP + Ammonia + NADP+ <=> GMP + NADPH + H+ (R01134, EC 1.7.1.7). Catalysed by GMP reductase: CJF12_14240.
- dGTP => Deoxyguanosine. dGTP + H2O <=> Deoxyguanosine + Triphosphate (R01856, EC 3.1.5.1). Catalysed by dGTPase: CJF12_02245.
- dGMP => Deoxyguanosine. dGMP + H2O <=> Deoxyguanosine + Orthophosphate (R01968, EC 3.1.3.5). Catalysed by 5'-nucleotidase: CJF12_05395, CJF12_10225; 5'/3'-nucleotidase: CJF12_14215.
- Deoxyguanosine <=> Guanine. Deoxyguanosine + Orthophosphate <=> Guanine + 2-Deoxy-D-ribose 1-phosphate (R01969, EC 2.4.2.1). Catalysed by purine-nucleoside phosphorylase: CJF12_17300; purine-nucleoside phosphorylase: deoD.
- Guanine => GMP. GMP + Diphosphate <=> Guanine + 5-Phospho-alpha-D-ribose 1-diphosphate (R01229, EC 2.4.2.8). Catalysed by hypoxanthine phosphoribosyltransferase: CJF12_09000.
- dGMP <=> dGDP. ATP + dGMP <=> ADP + dGDP (R02090, EC 2.7.4.8). Catalysed by guanylate kinase: CJF12_18095.
- Uracil => UMP. UMP + Diphosphate <=> Uracil + 5-Phospho-alpha-D-ribose 1-diphosphate (R00966, EC 2.4.2.9). Catalysed by uracil phosphoribosyltransferase: CJF12_18405.
- UMP => Uridine. UMP + H2O <=> Uridine + Orthophosphate (R00963, EC 3.1.3.5). Catalysed by 5'-nucleotidase: CJF12_05395, CJF12_10225; 5'/3'-nucleotidase: CJF12_14215.
- Uridine => UMP. ATP + Uridine <=> ADP + UMP (R00964, EC 2.7.1.48). Catalysed by uridine kinase: CJF12_01365, CJF12_03140.
- Uridine => UMP. GTP + Uridine <=> GDP + UMP (R00968, EC 2.7.1.48). Catalysed by uridine kinase: CJF12_01365, CJF12_03140.
- Uridine <=> Uracil. Uridine + Orthophosphate <=> Uracil + alpha-D-Ribose 1-phosphate (R01876, EC 2.4.2.3). Catalysed by uridine phosphorylase: CJF12_05650.
- CMP => Cytidine. CMP + H2O <=> Cytidine + Orthophosphate (R00511, EC 3.1.3.5). Catalysed by 5'-nucleotidase: CJF12_05395, CJF12_10225; 5'/3'-nucleotidase: CJF12_14215.
- Cytidine => CMP. ATP + Cytidine <=> ADP + CMP (R00513, EC 2.7.1.48). Catalysed by uridine kinase: CJF12_01365, CJF12_03140.
- CMP <=> CDP. ATP + CMP <=> ADP + CDP (R00512, EC 2.7.4.25). Catalysed by CMP/dCMP kinase: CJF12_05220.
- Cytidine => CMP. GTP + Cytidine <=> GDP + CMP (R00517, EC 2.7.1.48). Catalysed by uridine kinase: CJF12_01365, CJF12_03140.
- Cytidine => Uridine. Cytidine + H2O <=> Uridine + Ammonia (R01878, EC 3.5.4.5). Catalysed by cytidine deaminase: CJF12_17230, CJF12_19640.
- dCMP => dUMP. dCMP + H2O <=> dUMP + Ammonia (R01663, EC 3.5.4.12). Catalysed by dCMP deaminase: CJF12_15680.
- dUMP => Deoxyuridine. dUMP + H2O <=> Deoxyuridine + Orthophosphate (R02102, EC 3.1.3.5). Catalysed by 5'-nucleotidase: CJF12_05395, CJF12_10225; 5'/3'-nucleotidase: CJF12_14215.
- Deoxyuridine => dUMP. ATP + Deoxyuridine <=> ADP + dUMP (R02099, EC 2.7.1.21). Catalysed by thymidine kinase: CJF12_14265.
- dCMP => Deoxycytidine. dCMP + H2O <=> Deoxycytidine + Orthophosphate (R01664, EC 3.1.3.5). Catalysed by 5'-nucleotidase: CJF12_05395, CJF12_10225; 5'/3'-nucleotidase: CJF12_14215.
- Deoxycytidine => dCMP. ATP + Deoxycytidine <=> ADP + dCMP (R01666, EC 2.7.1.74). Catalysed by deoxyadenosine/deoxycytidine kinase: CJF12_01795.
- dCMP <=> dCDP. ATP + dCMP <=> ADP + dCDP (R01665, EC 2.7.4.25). Catalysed by CMP/dCMP kinase: CJF12_05220.
- Deoxycytidine => Deoxyuridine. Deoxycytidine + H2O <=> Deoxyuridine + Ammonia (R02485, EC 3.5.4.5). Catalysed by cytidine deaminase: CJF12_17230, CJF12_19640.
- dTMP => Thymidine. dTMP + H2O <=> Thymidine + Orthophosphate (R01569, EC 3.1.3.5). Catalysed by 5'-nucleotidase: CJF12_05395, CJF12_10225; 5'/3'-nucleotidase: CJF12_14215.
- Thymidine => dTMP. ATP + Thymidine <=> ADP + dTMP (R01567, EC 2.7.1.21). Catalysed by thymidine kinase: CJF12_14265.
- dTTP => dTMP. dTTP + H2O <=> dTMP + Diphosphate (R11323, EC 3.6.1.-). Catalysed by nucleoside triphosphate pyrophosphatase: maf (CJF12_14350).
- Adenosine <=> Adenine. Adenosine + Orthophosphate <=> Adenine + alpha-D-Ribose 1-phosphate (R01561, EC 2.4.2.1). Catalysed by purine-nucleoside phosphorylase: CJF12_17300; purine-nucleoside phosphorylase: deoD.
- Xanthine => Xanthosine 5'-phosphate. Xanthosine 5'-phosphate + Diphosphate <=> Xanthine + 5-Phospho-alpha-D-ribose 1-diphosphate (R02142, EC 2.4.2.8). Catalysed by hypoxanthine phosphoribosyltransferase: CJF12_09000.
- Xanthosine 5'-phosphate => Xanthosine. Xanthosine 5'-phosphate + H2O <=> Xanthosine + Orthophosphate (R02719, EC 3.1.3.5). Catalysed by 5'-nucleotidase: CJF12_05395, CJF12_10225; 5'/3'-nucleotidase: CJF12_14215.
- Xanthosine <=> Xanthine. Xanthosine + Orthophosphate <=> Xanthine + alpha-D-Ribose 1-phosphate (R02297, EC 2.4.2.1). Catalysed by purine-nucleoside phosphorylase: CJF12_17300; purine-nucleoside phosphorylase: deoD.
- UTP => UMP. UTP + H2O <=> UMP + Diphosphate (R00662, EC 3.6.1.-). Catalysed by nucleoside triphosphate pyrophosphatase: maf.
- CTP => CMP. CTP + H2O <=> CMP + Diphosphate (R00515, EC 3.6.1.-). Catalysed by nucleoside triphosphate pyrophosphatase: maf.
- XTP => Xanthosine 5'-phosphate. XTP + H2O <=> Xanthosine 5'-phosphate + Diphosphate (R02720, EC 3.6.1.66). Catalysed by XTP/dITP diphosphohydrolase: rdgB (CJF12_07900).
- dIDP <=> dITP. ATP + dIDP <=> ADP + dITP (R03530, EC 2.7.4.6). Catalysed by nucleoside-diphosphate kinase: CJF12_05920.
- dITP => 2'-Deoxyinosine 5'-phosphate. dITP + H2O <=> 2'-Deoxyinosine 5'-phosphate + Diphosphate (R03531, EC 3.6.1.66). Catalysed by XTP/dITP diphosphohydrolase: rdgB.
- 2'-Deoxyinosine 5'-phosphate => Deoxyinosine. 2'-Deoxyinosine 5'-phosphate + H2O <=> Deoxyinosine + Orthophosphate (R12958, EC 3.1.3.5). Catalysed by 5'-nucleotidase: CJF12_05395, CJF12_10225; 5'/3'-nucleotidase: CJF12_14215.
- Deoxyinosine <=> Hypoxanthine. Deoxyinosine + Orthophosphate <=> Hypoxanthine + 2-Deoxy-D-ribose 1-phosphate (R02748, EC 2.4.2.1). Catalysed by purine-nucleoside phosphorylase: CJF12_17300; purine-nucleoside phosphorylase: deoD.
- IDP <=> ITP. ATP + IDP <=> ADP + ITP (R00722, EC 2.7.4.6). Catalysed by nucleoside-diphosphate kinase: CJF12_05920.
- dAMP <=> dADP. ATP + dAMP <=> ADP + dADP (R01547, EC 2.7.4.3). Catalysed by adenylate kinase: CJF12_09005.
- dAMP => Deoxyadenosine. dAMP + H2O <=> Deoxyadenosine + Orthophosphate (R02088, EC 3.1.3.5). Catalysed by 5'-nucleotidase: CJF12_05395, CJF12_10225; 5'/3'-nucleotidase: CJF12_14215.
- Deoxyadenosine => dAMP. ATP + Deoxyadenosine <=> ADP + dAMP (R02089, EC 2.7.1.76). Catalysed by deoxyadenosine/deoxycytidine kinase: CJF12_01795.
- Deoxyadenosine => Deoxyinosine. Deoxyadenosine + H2O <=> Deoxyinosine + Ammonia (R02556, EC 3.5.4.4). Catalysed by adenosine deaminase CECR1: CJF12_01510.
- Deoxyadenosine <=> Adenine. Deoxyadenosine + Orthophosphate <=> Adenine + 2-Deoxy-D-ribose 1-phosphate (R02557, EC 2.4.2.1). Catalysed by purine-nucleoside phosphorylase: CJF12_17300; purine-nucleoside phosphorylase: deoD.

The pathway described above: Nucleotide metabolism - Chryseobacterium piperi
KEGG pathway cpip01232
Class: Pathway map

## Modules complete in this genome
- Adenine ribonucleotide biosynthesis, IMP => ADP,ATP (M00049)
- Guanine ribonucleotide biosynthesis, IMP => GDP,GTP (M00050)
- Pyrimidine ribonucleotide biosynthesis, UMP => UDP/UTP,CDP/CTP (M00052)
- Deoxyribonucleotide biosynthesis, ADP/GDP/CDP/UDP => dATP/dGTP/dCTP/dUTP (M00053)
